One subsystem of Path2Models BMID000000141616, a genome-scale metabolic model of Flavobacterium psychrophilum (strain JIP02/86 / ATCC 49511): 9 reactions and 14 genes.
The model assigns no subsystems; reactions are grouped by the KEGG pathway of their KEGG reaction, so a group may be only a fragment of its pathway. Arrows are two-way because the pipeline did not curate directions.

reaction | equation | compartment | EC | gene rule | PMID
Acetyl-CoA:acetyl-CoA C-acetyltransferase | CoA + acetoacetyl-CoA(4-) <=> 2 acetyl-CoA(4-) | intracellular | 2.3.1.16, 2.3.1.9 | FP0770 or FP1586 | -
Acetyl-CoA:carbon-dioxide ligase (ADP-forming) | H(+) + malonyl-CoA(5-) + ADP + phosphate <=> acetyl-CoA(4-) + ATP + bicarbonate | intracellular | 6.4.1.2 | FP0322 or FP0613 or FP2377 or FP2378 | -
Propionyladenylate:CoA propionyltransferase | H(+) + AMP + propionyl-CoA(4-) <=> CoA + propanoyl-AMP(1-) | intracellular | 6.2.1.1, 6.2.1.17 | FP0942 | -
ATP:propanoate adenylyltransferase | H(+) + ATP + propionate <=> diphosphate(3-) + propanoyl-AMP(1-) | intracellular | 2.8.3.1, 6.2.1.1, 6.2.1.17 | FP0942 | -
1-aminocyclopropane-1-carboxylate aminohydrolase (isomerizing) | NH4(+) + 2-oxobutanoate <=> 1-aminocyclopropanecarboxylic acid zwitterion + H2O | intracellular | 3.5.99.7 | FP1206 | -
Succinate:CoA ligase (ADP-forming) | ADP + phosphate + succinyl-CoA(5-) <=> CoA + succinate(2-) + ATP | intracellular | 6.2.1.4, 6.2.1.5 | FP0908 or FP0972 | -
Succinate:CoA ligase (GDP-forming) | H(+) + CoA + succinate(2-) + GTP <=> GDP(2-) + phosphate + succinyl-CoA(5-) | intracellular | 6.2.1.4 | FP0908 or FP0972 | -
(R)-Methylmalonyl-CoA CoA-carbonylmutase | succinyl-CoA(5-) <=> (R)-methylmalonyl-CoA(5-) | intracellular | 5.4.99.2 | FP1121 or FP1123 or FP1940 | -
Methylmalonyl-CoA epimerase | (R)-methylmalonyl-CoA(5-) <=> (S)-methylmalonyl-CoA(5-) | intracellular | 5.1.99.1 | FP0237 | -

Genes: FP0908, FP0972, FP0770, FP1586, FP1121, FP1123, FP1940, FP0237, FP0322, FP0613, FP2377, FP2378, FP0942, FP1206

Subsystem: Propanoate metabolism